1343064.4 (emmamglass/PATHGENN), a genome-scale metabolic model of Staphylococcus aureus subsp. aureus ST772-MRSA-V: subsystems with one or two reactions
The model file names no subsystems; reactions are grouped by the subsystem or pathway that their identifiers have in BiGG, VMH, KEGG or MetaCyc, so a group may be only a fragment of its pathway.
The model names genes by KEGG entries, such as sam:MW1940. These are probably homologs, not this organism's own genes.

Ether lipid metabolism
1. Plasmenylethanolamine ethanolamine phosphohydrolase (rxn31520_c), EC 3.1.4.3
   Plasmenylethanolamine + H2O ⇌ 1-Alkenyl-2-acylglycerol + H+ + Phosphoethanolamine  (cytosol)
   Genes: sam:MW1940 or suf:SARLGA251_18220
2. R07385 (rxn33140_c), EC 3.1.4.4
   H2O + Plasmenylethanolamine ⇌ 2-Acyl-1-(1-alkenyl)-sn-glycero-3-phosphate + H+ + Aminoethanol  (cytosol)
   Genes: tbd:Tbd_1474

Polyketide sugar unit biosynthesis
1. S-Adenosyl-L-Methionine:Dtdp-3-Amino-3,4,6-Trideoxy-Alpha-D-Glucopyranose 3-N,N-Dimethyltransferase (rxn03814_c), EC 2.1.1.234
   2 S-Adenosyl-L-methionine + dTDP-3-amino-3,4,6-trideoxy-alpha-D-glucose → dTDP-alpha-D-desosamine + 2 S-Adenosyl-homocysteine + 2 H+  (cytosol)
   Genes: ag:AAG13912

molybdenum cofactor biosynthesis
1. ATP:molybdopterin adenylyltransferase (rxn16574_c), EC 2.7.7.75
   Molybdopterin + ATP ⇌ 5'-O-{[({[(5aR,8R,9aR)-2-amino-4-oxo-6-sulfanyl-7-sulfido-3,5,5a,8,9a,10-hexahydro-4H-pyrano[3,2-g]pteridin-8-yl]methoxy}phosphinato)oxy]phosphinato}adenosine + PPi  (cytosol)
   Genes: sam:MW2193
2. Adenylyl-Molybdopterin:Molybdate Molybdate Transferase (Amp-Forming) (rxn16583_c), EC 2.10.1.1
   Molybdate + 5'-O-{[({[(5aR,8R,9aR)-2-amino-4-oxo-6-sulfanyl-7-sulfido-3,5,5a,8,9a,10-hexahydro-4H-pyrano[3,2-g]pteridin-8-yl]methoxy}phosphinato)oxy]phosphinato}adenosine + H+ ⇌ Mo-molybdopterin + AMP + H2O  (cytosol)
   Genes: aai:AARI_04680 or sue:SAOV_2312c or iva:Isova_2221

Biosynthesis of unsaturated fatty acids
1. rxn07573 (rxn07573_c), EC 1.1.1.-
   3-Oxostearoyl-CoA + NADPH + H+ ⇌ 3-Hydroxystearoyl-CoA + NADP  (cytosol)
   Genes: sac:SACOL1299 or sac:SACOL1245 or bcy:Bcer98_1826 or dte:Dester_1016

Lipopolysaccharide biosynthesis
1. CTP:3-deoxy-D-manno-octulosonate cytidylyltransferase (rxn02405_c), EC 2.7.7.38
   CTP + KDO → CMP-KDO + PPi + H+  (cytosol)
   Genes: lyj:FKV23_08795
2. Udp-2,3-Bis(3-Hydroxytetradecanoyl)Glucosamine:2,3-Bis-(3-Hydroxytetradecanoyl)-Alpha-D-Glucosaminyl-1-Phosphate 2,3-Bis(3-Hydroxytetradecanoyl)-Glucosaminyltransferase (rxn03159_c), EC 2.4.1.182
   UDP-2,3-bis(3-hydroxytetradecanoyl)glucosamine + Lipid X ⇌ Lipid A disaccharide + UDP  (cytosol)
   Genes: bacc:BRDCF_p905

base-degraded thiamine salvage
1. 4-amino-5-aminomethyl-2-methylpyrimidine aminohydrolase (rxn16839_c), EC 3.5.99.2
   NH3 + Toxopyrimidine → (4-amino-2-methylpyrimidin-5-yl)methanaminium + H2O + H+  (cytosol)
   Genes: suu:M013TW_2052

N-Glycan biosynthesis
1. Dolichyl-phosphate beta-glucosyltransferase (rxn31867_c), EC 2.4.1.117
   Dolichyl phosphate + UDP-glucose + H+ ⇌ Dolichyl beta-D-glucosyl phosphate + UDP  (cytosol)
   Genes: asoc:CB4_04185

pyruvate fermentation to acetate and lactate I
1. Pyruvate Dehydrogenase (rxn30418_c), EC 1.2.1.-, 1.2.1.M10, 1.2.4.1
   NAD + CoA + Pyruvate ⇌ NADH + CO2 + Acetyl-CoA  (cytosol)
   Genes: sau:SA0943-1 or sau:SA0946 or sau:SA1349 or sau:SA0944 or sam:MW0978

glycerol degradation V
1. Phosphoenolpyruvate:glycerone phosphotransferase (rxn00745_c), EC 2.7.1.121
   Glycerone + Phosphoenolpyruvate → Pyruvate + Glycerone-phosphate  (cytosol)
   Genes: cale:FDN13_06220 or suz:MS7_0702 or suz:MS7_0701 or sah:SaurJH1_0688 or cai:Caci_1098

beta-alanine biosynthesis II
1. Propionate--Coa Ligase (rxn28089_c), EC 6.2.1.1, 6.2.1.17
   ATP + CoA + Propionate → PPi + AMP + H+ + Propionyl-CoA  (cytosol)
   Genes: sau:SA1554 or sae:NWMN_2506 or lok:Loa_02491

Biosynthesis of ansamycins
1. 1-deoxy-1-imino-D-erythrose 4-phosphate synthase (rxn38499_c), EC 2.2.1.1
   Aminofructose 6-phosphate + ribose-5-phosphate ⇌ Iminoerythrose 4-phosphate + Sedoheptulose7-phosphate  (cytosol)
   Genes: apv:Apar_0129 or suj:SAA6159_01209

Carbon fixation in photosynthetic organisms
1. Transketolase, Putative (rxn31366_c), EC 2.2.1.1
   D-fructose-6-phosphate + Glyceraldehyde3-phosphate ⇌ D-Erythrose4-phosphate + D-Xylulose5-phosphate  (cytosol)
   Genes: apv:Apar_0129 or suj:SAA6159_01209
2. Sedoheptulose 1,7-Bisphosphate D-Glyceraldehyde-3-Phosphate-Lyase (rxn31868_c), EC 4.1.2.-, 4.1.2.13
   Glycerone-phosphate + D-Erythrose4-phosphate ⇌ Sedoheptulose 1,7-bisphosphate  (cytosol)
   Genes: sau:SA1927 or sau:SA2399

superpathway of cytosolic glycolysis (plants), pyruvate dehydrogenase and TCA cycle
1. 2-Oxoglutarate dehydrogenase complex (rxn17745_c), EC 1.2.1.M9, 1.2.4.2, 1.8.1.4
   NAD + CoA + 2-Oxoglutarate ⇌ Succinyl-CoA + NADH + CO2  (cytosol)
   Genes: sau:SA0946 or sau:SA1244 or sau:SA1349 or sav:SAV1413

Caprolactam degradation
1. epsilon-Caprolactone lactonohydrolase (rxn02663_c), EC 3.1.1.-, 3.1.1.17
   2-Oxepanone + H2O → 6-Hydroxyhexanoate + H+  (cytosol)
   Genes: brev:E7T10_04630 or lmoi:VV02_16325 or lyg:C1N55_02070 or lmoi:VV02_08280 or seq:SZO_15360
2. N-cyclohexylformamide hydro-lyase (rxn04023_c), EC 4.2.1.103
   N-Cyclohexylformamide + H+ ⇌ Cyclohexyl isocyanide + H2O  (cytosol)
   Genes: bdf:WI26_18185

Butirosin and neomycin biosynthesis
1. FMN reductase (rxn13939_c), EC 1.5.1.-, 1.5.1.29, 1.5.1.38
   NADPH + FMN + H+ ⇌ NADP + FMNH2  (cytosol)
   Genes: sam:MW0316 or sac:SACOL0453 or ava:Ava_2443

Steroid degradation
1. Androsta-1,4-Diene-3,17-Dione,Nadh:Oxygen Oxidoreductase (9Alpha-Hydroxylating) (rxn16701_c), EC 1.14.13.142
   1,4-Androstadiene-3,17-dione + NADH + O2 + H+ → 9alpha-Hydroxyandrosta-1,4-diene-3,17-dione + H2O + NAD  (cytosol)
   Genes: mmal:CKJ54_18030

Lipoic acid metabolism
1. ATP:lipoate adenylyltransferase (rxn15699_c), EC 2.7.7.63
   (R)-Lipoic acid + ATP → PPi + Lipoyl-AMP  (cytosol)
   Genes: elm:ELI_1701 or sau:SA0884 or suz:MS7_0317 or mta:Moth_1939
2. rxn07585 (rxn07585_c), EC 2.7.7.63
   Lipoyl-AMP + Apoprotein ⇌ AMP + 2 H+ + Protein N6-(lipoyl)lysine  (cytosol)
   Genes: elm:ELI_1701 or sau:SA0884 or suz:MS7_0317 or mta:Moth_1939

Sphingolipid metabolism
1. Sulfatide sulfohydrolase (rxn06798_c), EC 3.1.6.1, 3.1.6.8
   Sulfatide + H2O ⇌ Cerebroside + Sulfate + H+  (cytosol)
   Genes: vir:X953_15095
2. Acylneuraminyl hydrolase (rxn15443_c), EC 3.2.1.18
   5-acetamido-3,5-dideoxy-D-glycero-beta-D-galacto-non-2-ulopyranosonate + Cerebroside ⇌ GM4 + H2O  (cytosol)
   Genes: smb:smi_0601

Steroid hormone biosynthesis
1. Estrone 3-sulfate sulfohydrolase (rxn02798_c), EC 3.1.6.1, 3.1.6.2
   Estrone 3-sulfate + H2O → Estrone + Sulfate + H+  (cytosol)
   Genes: vir:X953_15095

enterobacterial common antigen biosynthesis
1. Udp-N-Acetyl-D-Glucosamine:Undecaprenyl-Phosphate N-Acetyl-D-Glucosamine Phosphotransferase (rxn08040_c), EC 2.7.8.33
   Undecaprenylphosphate + UDP-N-acetylglucosamine ⇌ Undecaprenyl diphospho N-acetyl-glucosamine + UMP  (cytosol)
   Genes: sam:MW0709

ribose phosphorylation
1. D-Ribose Pyranase (rxn11775_c), EC 5.-.-.-, 5.4.99.-, 5.4.99.62
   Ribose ⇌ beta-D-Ribofuranose  (cytosol)
   Genes: sud:ST398NM01_0284

superpathway of seleno-compound metabolism
1. O3-Acetyl-L-serine acetate-lyase (adding hydrogen sulfide) (rxn35480_c), EC 2.5.1.47
   O-Acetyl-L-serine + Selenide ⇌ Selenocysteine + Acetate  (cytosol)
   Genes: sesp:BN6_39490 or carc:NY10_1407 or sau:SA0471

Synthesis and degradation of ketone bodies
1. Hydroxymethylglutaryl Coa Synthase, Mitochondrial (rxn30395_c), EC 2.3.3.10, 4.1.3.5
   H2O + Acetyl-CoA + Acetoacetyl-CoA → HMG-CoA + CoA + H+  (cytosol)
   Genes: sscu:CEP64_13570 or suu:M013TW_2518

Arachidonic acid metabolism
1. Glutathione: 15-HPETE oxidoreductase (rxn04841_c), EC 1.11.1.9
   15(S)-HPETE + 2 GSH → Oxidized glutathione + 15(S)-HETE + H2O  (cytosol)
   Genes: sau:SA1146 or sau:SA2414
2. Glutathione: 5-HPETE oxidoreductase (rxn04840_c), EC 1.11.1.9
   5(S)-HPETE + 2 GSH → 5-HETE + H2O + Oxidized glutathione  (cytosol)
   Genes: sau:SA1146 or sau:SA2414

Carbon fixation pathways in prokaryotes
1. Propanoyl-Coa:Nadp+ 2-Oxidoreductase, Nucleus (rxn35427_c), EC 1.3.1.-, 1.3.1.84
   NADP + Propionyl-CoA ⇌ Acrylyl-CoA + NADPH + H+  (cytosol)
   Genes: sav:SAV2370

Naphthalene degradation
1. Alcohol:Nad+ Oxidoreductase (rxn31891_c), EC 1.1.1.1
   (2-Naphthyl)methanol + NAD ⇌ 2-Naphthaldehyde + NADH + H+  (cytosol)
   Genes: sau:SA0143 or sah:SaurJH1_0643 or reh:H16_B1699 or ene:ENT_01630
2. 1-Hydroxymethylnaphthalene:Nad+ Oxidoreductase (rxn04726_c), EC 1.1.1.1
   1-Naphthalenemethanol + NAD ⇌ 1-Naphthaldehyde + NADH + H+  (cytosol)
   Genes: sau:SA0143 or sah:SaurJH1_0643 or reh:H16_B1699 or ene:ENT_01630

Retinol metabolism
1. Retinol Dehydrogenase (rxn32074_c), EC 1.1.1.1, 1.1.1.105
   Retinol + NAD ⇌ Retinal + NADH + H+  (cytosol)
   Genes: sah:SaurJH1_0643 or reh:H16_B1699 or ene:ENT_01630

Steroid biosynthesis
1. Farnesyl-diphosphate:farnesyl-diphosphate farnesyltransferase (rxn37933_c), EC 2.5.1.-, 2.5.1.103, 2.5.1.21
   2 Farnesyldiphosphate → PPi + H+ + Presqualene diphosphate  (cytosol)
   Genes: sam:MW2483

C5-Branched dibasic acid metabolism
1. Itaconate--CoA ligase (ADP-forming) (rxn30152_c), EC 6.2.1.5
   Itaconate + ATP + CoA ⇌ Itaconyl-CoA + ADP + Phosphate  (cytosol)
   Genes: sau:SA1088 or sam:MW1129

Aminoacyl-tRNA biosynthesis
1. Glu-Trna(Gln):L-Glutamine Amido-Ligase(Adp-Forming) (rxn10534_c), EC 6.3.5.7
   Glu-tRNA(Gln) + H2O + ATP + L-Glutamine ⇌ Gln-tRNA(Gln) + ADP + Phosphate + L-Glutamate + H+  (cytosol)
   Genes: sau:SA1717 or sah:SaurJH1_1989 or sau:SA1715
2. Asp-tRNA(Asn):L-glutamine amido-ligase (ADP-forming) (rxn11595_c), EC 6.3.5.6
   Asn-tRNA(Asn) + ADP + Phosphate + L-Glutamate + 2 H+ ⇌ Asp-tRNA(Asn) + H2O + ATP + L-Glutamine  (cytosol)
   Genes: sau:SA1717 or sah:SaurJH1_1989 or sau:SA1715

Penicillin and cephalosporin biosynthesis
1. N-(5-Amino-5-Carboxypentanoyl)-L-Cysteinyl-D-Valine Synthase (rxn19004_c), EC 6.3.2.26
   H2O + 3 ATP + L-Cysteine + L-Valine + L-2-Aminoadipate → ACV + 3 PPi + 3 AMP + 6 H+  (cytosol)
   Genes: amyy:YIM_39185

Phenylpropanoid biosynthesis
1. Beta-D-Glucosyl-2-Coumarinate Glucohydrolase (rxn33569_c), EC 3.2.1.21
   beta-D-Glucosyl-2-coumarinate + H2O ⇌ 2-Coumarinate + beta-D-Glucose  (cytosol)
   Genes: mfol:DXT68_14260
2. S-Adenosyl-L-Methionine:Caffeoyl-Coa 3-O-Methyltransferase (rxn33703_c), EC 2.1.1.104
   5-Hydroxyferuloyl-CoA + S-Adenosyl-L-methionine ⇌ Sinapoyl-CoA + S-Adenosyl-homocysteine + H+  (cytosol)
   Genes: bce:BC4378

4-hydroxyphenylacetate degradation
1. 4-Hydroxy-2-Oxo-Heptandioate Succinate Semialdehyde-Lyase (Pyruvate-Forming) (rxn01202_c), EC 4.1.2.-, 4.1.2.52
   4-Hydroxy-2-ketopimelate ⇌ Pyruvate + 4-Oxobutanoate  (cytosol)
   Genes: pol:Bpro_4781

Geraniol degradation
1. 3-methylcrotonyl-CoA:acetyl-CoA C-acyltransferase (rxn07884_c), EC 2.3.1.-, 2.3.1.16
   5-Methyl-3-oxo-4-hexenoyl-CoA + CoA ⇌ Dimethylacryloyl-CoA + Acetyl-CoA  (cytosol)
   Genes: sau:SA0223
2. 7-methyl-3-oxo-6-octenoyl-CoA:acetyl-CoA C-acyltransferase (rxn07880_c), EC 2.3.1.-, 2.3.1.16
   7-Methyl-3-oxo-6-octenoyl-CoA + CoA ⇌ 5-Methylhex-4-enoyl-CoA + Acetyl-CoA  (cytosol)
   Genes: sau:SA0223

Ethylbenzene degradation
1. R05506 (rxn33363_c), EC 2.3.1.-, 2.3.1.16
   Benzoyl acetyl-CoA + CoA ⇌ Benzoyl-CoA + Acetyl-CoA  (cytosol)
   Genes: sau:SA0223

fatty acid beta-oxidation II (peroxisome)
1. Acyl-Coa Oxidase (rxn35693_c), EC 1.3.3.6
   O2 + Hexanoyl-CoA → (2E)-Hexenoyl-CoA + H2O2  (cytosol)
   Genes: acac:EYQ97_11995 or csh:Closa_3930

Phosphonate and phosphinate metabolism
1. acetyl-CoA:demethylphosphinothricin N-acetyltransferase (rxn14043_c), EC 2.3.1.-, 2.3.1.183
   Demethylphosphinothricin + Acetyl-CoA ⇌ N-Adpt + CoA + H+  (cytosol)
   Genes: strc:AA958_19955

citrate lyase activation
1. Atp:3'-Dephospho-Coa 5-Triphosphoribosyltransferase (rxn09320_c), EC 2.4.2.52, 2.7.8.25
   ATP + Dephospho-CoA ⇌ 2'-(5''-triphosphoribosyl)-3'-dephospho-CoA + Adenine  (cytosol)
   Genes: auh:AWM75_07060

Lysine degradation
1. D-Lysine:2-oxocarboxylate aminotransferase (rxn11968_c), EC 2.6.1.21
   D-Lysine + 2-Oxo acid ⇌ 2-Oxo-6-aminocaproate + D-Amino acid  (cytosol)
   Genes: sac:SACOL1800

trehalose degradation I (low osmolarity)
1. R06113 (rxn15074_c), EC 3.2.1.122, 3.2.1.93
   H2O + Trehalose 6-phosphate ⇌ beta-D-Glucose + beta-D-Glucose 6-phosphate  (cytosol)
   Genes: sam:MW0429

unsaturated, even numbered fatty acid beta-oxidation
1. Atech2 (rxn32636_c), EC 4.2.1.119, 4.2.1.17, 4.2.1.55
   3-Hydroxybutanoyl-CoA ⇌ H2O + Crotonyl-CoA  (cytosol)
   Genes: dex:HWD60_13890

rubber biosynthesis
1. Farnesyl Diphosphate:Isopentenyl Diphosphate Farnesyl Cistransferase (rxn03843_c), EC 2.5.1.-
   Isopentenyldiphosphate + Farnesyldiphosphate → trans,trans,cis-Geranylgeranyl diphosphate + PPi + H+  (cytosol)

thiazole biosynthesis III (eukaryotes)
1. Rxnqt-4300.C (rxn27029_c)
   NAD + Glycine + L-Cysteine → 2-carboxylate-4-methyl-5-beta-(ethyl adenosine 5-diphosphate) thiazole + 3 H2O + L-Alanine + Nicotinamide  (cytosol)
2. Rxnqt-4301.C (rxn27030_c)
   2-carboxylate-4-methyl-5-beta-(ethyl adenosine 5-diphosphate) thiazole + H2O → CO2 + AMP + H+ + 4-Methyl-5--2-phosphoethyl-thiazole  (cytosol)

iron reduction and absorption
1. RXN-9458.ce (rxn25583_c)
   2 Fe2+ [extracellular] → 2 Fe2+ [cytosol]

coenzyme B/coenzyme M regeneration II (ferredoxin-dependent)
1. rxn43778_c, EC 1.8.7.3
   CoM + 2 Oxidized-ferredoxins + HTP → 2 Reduced-ferredoxins + 2 H+ + CoM-S-S-CoB  (cytosol)

poly(ribitol phosphate) wall teichoic acid biosynthesis I (B. subtilis)
1. Udp-N-Acetyl-D-Mannosamine:N-Acetyl-Beta-D-Glucosaminyldiphosphoundecaprenol Beta-1,4-N-Acetylmannosaminyltransferase (rxn03852_c), EC 2.4.1.187
   Undecaprenyl diphospho N-acetyl-glucosamine + UDP-N-acetyl-D-mannosamine → N-Acetyl-beta-D-mannosaminyl-1,4-N-acetyl-D- glucosaminyldiphosphoundecaprenol + UDP  (cytosol)

superpathway of fatty acid biosynthesis II (plant)
1. Trans Hexadecenoyl-[Acp] Reductase (rxn25752_c), EC 1.3.1.9
   Palmitoyl-ACP + NAD → NADH + H+ + (2E)-Hexadecenoyl-[acp]  (cytosol)

coenzyme B/coenzyme M regeneration V (formate-dependent)
1. rxn47799_c, EC 1.8.98.6
   2 CO2 + CoM + HTP + 2 Reduced-ferredoxins → 2 Formate + CoM-S-S-CoB + 2 Oxidized-ferredoxins  (cytosol)

L-lysine biosynthesis I
1. L-Aspartate-4-Semialdehyde Hydro-Lyase (Adding Pyruvate And Cyclizing) (rxn01644_c), EC 4.2.1.52
   Pyruvate + L-Aspartate4-semialdehyde → Dihydrodipicolinate + 2 H2O + H+  (cytosol)

C4 photosynthetic carbon assimilation cycle, NAD-ME type
1. L-aspartate transport via diffusion (extracellular to periplasm) (rxn08170_c)
   L-Aspartate [extracellular] → L-Aspartate [cytosol]
2. L-alanine transport via diffusion (extracellular to periplasm) (rxn08104_c)
   L-Alanine [extracellular] → L-Alanine [cytosol]